C_beijerinckii_791 (DriesClose/Validation-PaRMMoSaHN): L-lysine biosynthesis V
Organism: an organism or community that the file does not name
12 reactions and 8 genes.

1. acetyl-CoA:2-oxoglutarate C-acetyltransferase (thioester-hydrolysing, carboxymethyl forming), EC 2.3.3.14, 4.1.3.21
   H+ + CoA + Homocitrate ⇌ H2O + 2-Oxoglutarate + Acetyl-CoA  (cytosol)
   Genes: HFBJIN_00390 or HFBJIN_10465
   MetaNetX MNXR106445

2. L-2-Aminoadipate:2-oxoglutarate aminotransferase, EC 2.6.1.39
   2-Oxoglutarate + L-2-Aminoadipate ⇌ L-Glutamate + 2-Oxoadipate  (cytosol)
   Genes: HFBJIN_10830 or HFBJIN_20520 or HFBJIN_21725
   KEGG R01939; MetaNetX MNXR95160

3. Isocitrate:NAD+ oxidoreductase (decarboxylating), EC 1.1.1.87, 1.1.1.286
   NAD + Isocitrate → CO2 + NADH + 2-Oxoglutarate  (cytosol)
   Genes: HFBJIN_01275
   KEGG R00709; MetaNetX MNXR100782

4. (1R,2S)-1-hydroxybutane-1,2,4-tricarboxylate:NAD+ oxidoreductase (decarboxylating), EC 1.1.1.87, 1.1.1.286
   NAD + Homoisocitrate → CO2 + NADH + 2-Oxoadipate  (cytosol)
   Genes: HFBJIN_01275
   KEGG R01934; MetaNetX MNXR107239

5. 2-Hydroxybutane-1,2,4-tricarboxylate hydro-lyase, EC 4.2.1.114
   Homocitrate ⇌ H2O + cis-Homoaconitate  (cytosol)
   Genes: HFBJIN_01265
   MetaNetX MNXR108174

6. Homoisocitrate hydro-lyase, EC 4.2.1.36
   Homoisocitrate ⇌ H2O + cis-Homoaconitate  (cytosol)
   Genes: HFBJIN_00395 or HFBJIN_01265
   KEGG R04371; MetaNetX MNXR100552

7. (R)-(homo)2citrate dehydratase, EC 4.2.1.114
   (R)-(homo)2citrate ⇌ H2O + cis-(homo)2aconitate  (cytosol)
   Genes: HFBJIN_01265
   KEGG R10392; MetaNetX MNXR104018

8. cis-(homo)2aconitate hydrolase, EC 4.2.1.114
   H2O + cis-(homo)2aconitate ⇌ (-)threo-iso(homo)2citrate  (cytosol)
   Genes: HFBJIN_01265
   KEGG R10393; MetaNetX MNXR96661

9. (R)-(homo)3citrate dehydratase, EC 4.2.1.114
   (R)-(homo)3citrate ⇌ H2O + cis-(homo)3aconitate  (cytosol)
   Genes: HFBJIN_01265
   KEGG R10395; MetaNetX MNXR104019

10. cis-(homo)3aconitate hydrolase, EC 4.2.1.114
   H2O + cis-(homo)3aconitate ⇌ (-)threo-iso(homo)3citrate  (cytosol)
   Genes: HFBJIN_01265
   MetaNetX MNXR96662

11. Isocitrate:NAD+ oxidoreductase (decarboxylating), EC 1.1.1.87, 1.1.1.286
   NAD + D-threo-Isocitric acid → CO2 + NADH + 2-Oxoglutarate  (cytosol)
   Genes: HFBJIN_01275

12. Isocitrate:NAD+ oxidoreductase (decarboxylating), EC 1.1.1.87, 1.1.1.286
   NAD + D-erythro-Isocitric acid → CO2 + NADH + 2-Oxoglutarate  (cytosol)
   Genes: HFBJIN_01275

Genes: HFBJIN_00390, HFBJIN_10465, HFBJIN_01275, HFBJIN_10830, HFBJIN_20520, HFBJIN_21725, HFBJIN_01265, HFBJIN_00395